One subsystem of testNP (npalominos/unidad-de-investigacion-1), a genome-scale metabolic model of Pseudomonas syringae: 12 reactions and 2 genes.
The model file names no subsystems; reactions are grouped by the subsystem or pathway that their identifiers have in BiGG, VMH, KEGG or MetaCyc, so a group may be only a fragment of its pathway.

1. 2 dehydro 3 deoxy phosphogluconate aldolase, EC 4.1.2.14, 4.1.2.55
   Glyceraldehyde 3 phosphate + Pyruvate → 2 Dehydro 3 deoxy D gluconate 6 phosphate  (cytosol)

2. 6 phosphogluconate dehydratase, EC 4.2.1.12
   2 Dehydro 3 deoxy D gluconate 6 phosphate + H2O → 6 Phospho D gluconate  (cytosol)

3. 6 phosphogluconolactonase, EC 3.1.1.31
   6 Phospho D gluconate + H → 6 phospho D glucono 1 5 lactone + H2O  (cytosol)

4. beta D Glucose 6 phosphateNADP 1 oxoreductase, EC 1.1.1.363, 1.1.1.49
   6 phospho D glucono 1 5 lactone + H + Nicotinamide adenine dinucleotide phosphate reduced → beta D glucose 6 phosphate + NADP+  (cytosol)
   Genes: PSPTO_1300 or PSPTO_3121

5. Glucose 6 phosphate isomerase, EC 5.1.3.15, 5.3.1.9
   beta D glucose 6 phosphate ⇌ D Glucose 6 phosphate  (cytosol)

6. glucose 6 phosphate dehydrogenase
   6 phospho D glucono 1 5 lactone + H + Nicotinamide adenine dinucleotide phosphate reduced → D Glucose 6 phosphate + NADP+  (cytosol)

7. phosphogluconate dehydrogenase, EC 1.1.1.351, 1.1.1.44
   CO2 + Nicotinamide adenine dinucleotide phosphate reduced + D Ribulose 5 phosphate → 6 Phospho D gluconate + NADP+  (cytosol)

8. ribulose 5 phosphate 3 epimerase, EC 5.1.3.1
   D Xylulose 5 phosphate ⇌ D Ribulose 5 phosphate  (cytosol)

9. ribose 5 phosphate isomerase, EC 5.3.1.6
   D Ribulose 5 phosphate ⇌ alpha D Ribose 5 phosphate  (cytosol)

10. transketolase, EC 2.2.1.1
   Glyceraldehyde 3 phosphate + Sedoheptulose 7 phosphate ⇌ alpha D Ribose 5 phosphate + D Xylulose 5 phosphate  (cytosol)

11. transketolase, EC 2.2.1.1
   D Fructose 6 phosphate + Glyceraldehyde 3 phosphate ⇌ D Erythrose 4 phosphate + D Xylulose 5 phosphate  (cytosol)

12. transaldolase, EC 2.2.1.2
   D Erythrose 4 phosphate + D Fructose 6 phosphate ⇌ Glyceraldehyde 3 phosphate + Sedoheptulose 7 phosphate  (cytosol)

Subsystem: Pentose phosphate pathway